# Biosynthesis of secondary metabolites - Allobosea sp. F3-2 (part 1 of 3)
KEGG pathway bof01110
Organism: Allobosea sp. F3-2 (Prokaryotes > Bacteria > Alphaproteobacteria > Allobosea)
The steps and any description are KEGG's general ones. This genome's genes are matched to them by orthology.
Class: Pathway map

## Valine/isoleucine biosynthesis, pyruvate => valine / 2-oxobutanoate => isoleucine (module M00019, complete in this genome)
Step 1: Pyruvate <=> (S)-2-Acetolactate. (S)-2-Acetolactate + CO2 <=> 2 Pyruvate (R00226, EC 2.2.1.6). Catalysed by acetolactate synthase I/II/III large subunit: FQV39_10725, FQV39_12885, FQV39_13145, FQV39_15015, FQV39_15915, FQV39_21725, FQV39_28415, FQV39_29050, FQV39_31645; acetolactate synthase I/III small subunit: ilvN (FQV39_28430).
Step 2: (S)-2-Acetolactate <=> 3-Hydroxy-3-methyl-2-oxobutanoic acid (R05071, EC 1.1.1.86). Catalysed by ketol-acid reductoisomerase: ilvC (FQV39_28450).
Step 3: 3-Hydroxy-3-methyl-2-oxobutanoic acid <=> (R)-2,3-Dihydroxy-3-methylbutanoate. (R)-2,3-Dihydroxy-3-methylbutanoate + NADP+ <=> 3-Hydroxy-3-methyl-2-oxobutanoic acid + NADPH + H+ (R04440, EC 1.1.1.86). Catalysed by ketol-acid reductoisomerase: ilvC.
Alternative to steps 2-3: (S)-2-Acetolactate => (R)-2,3-Dihydroxy-3-methylbutanoate. (R)-2,3-Dihydroxy-3-methylbutanoate + NADP+ <=> (S)-2-Acetolactate + NADPH + H+ (R04439, EC 1.1.1.86). Catalysed by ketol-acid reductoisomerase: ilvC.
Step 4: (R)-2,3-Dihydroxy-3-methylbutanoate <=> 3-Methyl-2-oxobutanoic acid. (R)-2,3-Dihydroxy-3-methylbutanoate <=> 3-Methyl-2-oxobutanoic acid + H2O (R04441, EC 4.2.1.9). Catalysed by dihydroxy-acid dehydratase: ilvD (FQV39_03615), ilvD (FQV39_15370).
Step 5: 3-Methyl-2-oxobutanoic acid <=> L-Valine. L-Valine + 2-Oxoglutarate <=> 3-Methyl-2-oxobutanoic acid + L-Glutamate (R01214, EC 2.6.1.42). Catalysed by branched-chain amino acid aminotransferase: FQV39_11875, FQV39_26920.
Step 6: New starting compound: 2-Oxobutanoate <=> (S)-2-Aceto-2-hydroxybutanoate. Pyruvate + 2-Oxobutanoate <=> (S)-2-Aceto-2-hydroxybutanoate + CO2 (R08648, EC 2.2.1.6). Catalysed by acetolactate synthase I/II/III large subunit: FQV39_10725, FQV39_12885, FQV39_13145, FQV39_15015, FQV39_15915, FQV39_21725, FQV39_28415, FQV39_29050, FQV39_31645; acetolactate synthase I/III small subunit: ilvN.
Step 7: (S)-2-Aceto-2-hydroxybutanoate <=> (R)-3-Hydroxy-3-methyl-2-oxopentanoate (R05069, EC 1.1.1.86). Catalysed by ketol-acid reductoisomerase: ilvC.
Step 8: (R)-3-Hydroxy-3-methyl-2-oxopentanoate <=> (R)-2,3-Dihydroxy-3-methylpentanoate. (R)-2,3-Dihydroxy-3-methylpentanoate + NADP+ <=> (R)-3-Hydroxy-3-methyl-2-oxopentanoate + NADPH + H+ (R05068, EC 1.1.1.86). Catalysed by ketol-acid reductoisomerase: ilvC.
Step 9: (R)-2,3-Dihydroxy-3-methylpentanoate <=> (S)-3-Methyl-2-oxopentanoic acid. (R)-2,3-Dihydroxy-3-methylpentanoate <=> (S)-3-Methyl-2-oxopentanoic acid + H2O (R05070, EC 4.2.1.9). Catalysed by dihydroxy-acid dehydratase: ilvD.
Step 10: (S)-3-Methyl-2-oxopentanoic acid <=> L-Isoleucine. L-Isoleucine + 2-Oxoglutarate <=> (S)-3-Methyl-2-oxopentanoic acid + L-Glutamate (R02199, EC 2.6.1.42). Catalysed by branched-chain amino acid aminotransferase: FQV39_11875, FQV39_26920.

## Histidine biosynthesis, PRPP => histidine (module M00026, complete in this genome)
Step 1: 5-Phospho-alpha-D-ribose 1-diphosphate <=> 1-(5-Phospho-D-ribosyl)-ATP. 1-(5-Phospho-D-ribosyl)-ATP + Diphosphate <=> ATP + 5-Phospho-alpha-D-ribose 1-diphosphate (R01071, EC 2.4.2.17). Catalysed by ATP phosphoribosyltransferase: FQV39_11505; ATP phosphoribosyltransferase regulatory subunit: FQV39_11510.
Step 2: 1-(5-Phospho-D-ribosyl)-ATP <=> Phosphoribosyl-AMP. 1-(5-Phospho-D-ribosyl)-ATP + H2O <=> Phosphoribosyl-AMP + Diphosphate (R04035, EC 3.6.1.31). Catalysed by phosphoribosyl-ATP pyrophosphohydrolase: FQV39_19310, hisE (FQV39_22590).
Step 3: Phosphoribosyl-AMP <=> 5-(5-Phospho-D-ribosylaminoformimino)-1-(5-phosphoribosyl)-imidazole-4-carboxamide. Phosphoribosyl-AMP + H2O <=> 5-(5-Phospho-D-ribosylaminoformimino)-1-(5-phosphoribosyl)-imidazole-4-carboxamide (R04037, EC 3.5.4.19). Catalysed by phosphoribosyl-AMP cyclohydrolase: hisI (FQV39_00680).
Step 4: 5-(5-Phospho-D-ribosylaminoformimino)-1-(5-phosphoribosyl)-imidazole-4-carboxamide <=> N-(5'-Phospho-D-1'-ribulosylformimino)-5-amino-1-(5''-phospho-D-ribosyl)-4-imidazolecarboxamide (R04640, EC 5.3.1.16). Catalysed by phosphoribosylformimino-5-aminoimidazole carboxamide ribotide isomerase: hisA (FQV39_19285).
Step 5: N-(5'-Phospho-D-1'-ribulosylformimino)-5-amino-1-(5''-phospho-D-ribosyl)-4-imidazolecarboxamide <=> D-erythro-1-(Imidazol-4-yl)glycerol 3-phosphate. N-(5'-Phospho-D-1'-ribulosylformimino)-5-amino-1-(5''-phospho-D-ribosyl)-4-imidazolecarboxamide + L-Glutamine <=> D-erythro-1-(Imidazol-4-yl)glycerol 3-phosphate + 1-(5'-Phosphoribosyl)-5-amino-4-imidazolecarboxamide + L-Glutamate (R04558, EC 4.3.2.10). Catalysed by imidazole glycerol-phosphate synthase subunit HisF: hisF (FQV39_19305); imidazole glycerol-phosphate synthase subunit HisH: hisH (FQV39_19280).
Step 6: D-erythro-1-(Imidazol-4-yl)glycerol 3-phosphate <=> 3-(Imidazol-4-yl)-2-oxopropyl phosphate. D-erythro-1-(Imidazol-4-yl)glycerol 3-phosphate <=> 3-(Imidazol-4-yl)-2-oxopropyl phosphate + H2O (R03457, EC 4.2.1.19). Catalysed by imidazoleglycerol-phosphate dehydratase: hisB (FQV39_19270).
Step 7: 3-(Imidazol-4-yl)-2-oxopropyl phosphate <=> L-Histidinol phosphate. L-Histidinol phosphate + 2-Oxoglutarate <=> 3-(Imidazol-4-yl)-2-oxopropyl phosphate + L-Glutamate (R03243, EC 2.6.1.9). Catalysed by histidinol-phosphate aminotransferase: FQV39_13010.
Step 8: L-Histidinol phosphate <=> L-Histidinol. L-Histidinol phosphate + H2O <=> L-Histidinol + Orthophosphate (R03013, EC 3.1.3.15). Catalysed by histidinol-phosphatase: FQV39_24050, hisN (FQV39_24960).
Step 9: L-Histidinol <=> L-Histidinal. L-Histidinol + NAD+ <=> L-Histidinal + NADH + H+ (R03012, EC 1.1.1.23). Catalysed by histidinol dehydrogenase: hisD (FQV39_13335).
Step 10: L-Histidinal <=> L-Histidine. L-Histidinal + H2O + NAD+ <=> L-Histidine + NADH + H+ (R01163, EC 1.1.1.23). Catalysed by histidinol dehydrogenase: hisD.

## Tryptophan biosynthesis, chorismate => tryptophan (module M00023, complete in this genome)
Step 1: Chorismate <=> Anthranilate. Chorismate + Ammonia <=> Anthranilate + Pyruvate + H2O (R00985, EC 4.1.3.27). Catalysed by anthranilate synthase component I: trpE (FQV39_03585); anthranilate synthase component II: FQV39_02395. Alternatively: Chorismate + L-Glutamine <=> Anthranilate + Pyruvate + L-Glutamate (R00986, EC 4.1.3.27). Catalysed by anthranilate synthase component I: trpE; anthranilate synthase component II: FQV39_02395.
Step 2: Anthranilate <=> N-(5-Phospho-D-ribosyl)anthranilate. N-(5-Phospho-D-ribosyl)anthranilate + Diphosphate <=> Anthranilate + 5-Phospho-alpha-D-ribose 1-diphosphate (R01073, EC 2.4.2.18). Catalysed by anthranilate phosphoribosyltransferase: trpD (FQV39_02390).
Step 3: N-(5-Phospho-D-ribosyl)anthranilate <=> 1-(2-Carboxyphenylamino)-1-deoxy-D-ribulose 5-phosphate (R03509, EC 5.3.1.24). Catalysed by phosphoribosylanthranilate isomerase: FQV39_18815.
Step 4: 1-(2-Carboxyphenylamino)-1-deoxy-D-ribulose 5-phosphate <=> Indoleglycerol phosphate. 1-(2-Carboxyphenylamino)-1-deoxy-D-ribulose 5-phosphate <=> Indoleglycerol phosphate + CO2 + H2O (R03508, EC 4.1.1.48). Catalysed by indole-3-glycerol phosphate synthase: trpC (FQV39_02385).
Step 5: Indoleglycerol phosphate <=> L-Tryptophan. L-Serine + Indoleglycerol phosphate <=> L-Tryptophan + D-Glyceraldehyde 3-phosphate + H2O (R02722, EC 4.2.1.20). Catalysed by tryptophan synthase alpha chain: FQV39_18145; tryptophan synthase beta chain: trpB (FQV39_18820).

## Threonine biosynthesis, aspartate => homoserine => threonine (module M00018, complete in this genome)
Step 1: L-Aspartate <=> 4-Phospho-L-aspartate. ATP + L-Aspartate <=> ADP + 4-Phospho-L-aspartate (R00480, EC 2.7.2.4). Catalysed by aspartate kinase: FQV39_08920.
Step 2: 4-Phospho-L-aspartate <=> L-Aspartate 4-semialdehyde. L-Aspartate 4-semialdehyde + Orthophosphate + NADP+ <=> 4-Phospho-L-aspartate + NADPH + H+ (R02291, EC 1.2.1.11). Catalysed by aspartate-semialdehyde dehydrogenase: FQV39_23650.
Step 3: L-Aspartate 4-semialdehyde <=> L-Homoserine. L-Homoserine + NAD+ <=> L-Aspartate 4-semialdehyde + NADH + H+ (R01773, EC 1.1.1.3). Catalysed by homoserine dehydrogenase: FQV39_08240. Alternatively: L-Homoserine + NADP+ <=> L-Aspartate 4-semialdehyde + NADPH + H+ (R01775, EC 1.1.1.3). Catalysed by homoserine dehydrogenase: FQV39_08240.
Step 4: L-Homoserine <=> O-Phospho-L-homoserine. ATP + L-Homoserine <=> ADP + O-Phospho-L-homoserine (R01771, EC 2.7.1.39). Catalysed by homoserine kinase type II: FQV39_12345.
Step 5: O-Phospho-L-homoserine <=> L-Threonine. O-Phospho-L-homoserine + H2O <=> L-Threonine + Orthophosphate (R01466, EC 4.2.3.1). Catalysed by threonine synthase: FQV39_06570, FQV39_12295, FQV39_31015.

## Leucine biosynthesis, 2-oxoisovalerate => 2-oxoisocaproate (module M00432, complete in this genome)
Step 1: 3-Methyl-2-oxobutanoic acid + Acetyl-CoA <=> alpha-Isopropylmalate. alpha-Isopropylmalate + CoA <=> Acetyl-CoA + 3-Methyl-2-oxobutanoic acid + H2O (R01213, EC 2.3.3.13). Catalysed by 2-isopropylmalate synthase: FQV39_09490, FQV39_28540.
Step 2: alpha-Isopropylmalate <=> (2R,3S)-3-Isopropylmalate. alpha-Isopropylmalate <=> 2-Isopropylmaleate + H2O (R03968, EC 4.2.1.33). Catalysed by 3-isopropylmalate/(R)-2-methylmalate dehydratase large subunit: leuC (FQV39_27130); 3-isopropylmalate/(R)-2-methylmalate dehydratase small subunit: leuD (FQV39_27115). Then: (2R,3S)-3-Isopropylmalate <=> 2-Isopropylmaleate + H2O (R04001, EC 4.2.1.33). Catalysed by 3-isopropylmalate/(R)-2-methylmalate dehydratase large subunit: leuC; 3-isopropylmalate/(R)-2-methylmalate dehydratase small subunit: leuD.
Step 3: (2R,3S)-3-Isopropylmalate => 4-Methyl-2-oxopentanoate. (2R,3S)-3-Isopropylmalate + NAD+ <=> (2S)-2-Isopropyl-3-oxosuccinate + NADH + H+ (R04426, EC 1.1.1.85). Catalysed by 3-isopropylmalate dehydrogenase: leuB (FQV39_27340). Then: 4-Methyl-2-oxopentanoate + CO2 <=> (2S)-2-Isopropyl-3-oxosuccinate (R01652). Non-enzymatic.

## dTDP-L-Rha biosynthesis, Glc-1P => dTDP-L-Rha (module M00793, complete in this genome)
Step 1: D-Glucose 1-phosphate <=> dTDP-glucose. dTTP + D-Glucose 1-phosphate <=> Diphosphate + dTDP-glucose (R02328, EC 2.7.7.24). Catalysed by glucose-1-phosphate thymidylyltransferase: rfbA (FQV39_16270), FQV39_19380.
Step 2: dTDP-glucose <=> dTDP-4-oxo-6-deoxy-D-glucose. dTDP-glucose <=> dTDP-4-oxo-6-deoxy-D-glucose + H2O (R06513, EC 4.2.1.46). Catalysed by dTDP-glucose 4,6-dehydratase: rfbB (FQV39_16255).
Step 3: dTDP-4-oxo-6-deoxy-D-glucose <=> dTDP-4-dehydro-beta-L-rhamnose (R06514, EC 5.1.3.13). Catalysed by dTDP-4-dehydrorhamnose 3,5-epimerase: rfbC (FQV39_08105), rfbC (FQV39_16260), rfbC (FQV39_17280).
Step 4: dTDP-4-dehydro-beta-L-rhamnose <=> dTDP-L-rhamnose. dTDP-L-rhamnose + NADP+ <=> dTDP-4-dehydro-beta-L-rhamnose + NADPH + H+ (R02777, EC 1.1.1.133). Catalysed by dTDP-4-dehydrorhamnose reductase: rfbD (FQV39_16265), FQV39_16320.

## Cysteine biosynthesis, serine => cysteine (module M00021, complete in this genome)
Step 1: L-Serine <=> O-Acetyl-L-serine. L-Serine + Acetyl-CoA <=> O-Acetyl-L-serine + CoA (R00586, EC 2.3.1.30). Catalysed by serine O-acetyltransferase: cysE (FQV39_00600).
Step 2: O-Acetyl-L-serine + Hydrogen sulfide <=> L-Cysteine. O-Acetyl-L-serine + Hydrogen sulfide <=> L-Cysteine + Acetate (R00897, EC 2.5.1.47). Catalysed by cysteine synthase: FQV39_08905, FQV39_11650, cysK (FQV39_19175).

## Riboflavin biosynthesis, plants and bacteria, GTP => riboflavin/FMN/FAD (module M00125, partly present)
Step 1: GTP <=> 2,5-Diamino-6-(5-phospho-D-ribosylamino)pyrimidin-4(3H)-one. GTP + 4 H2O <=> Formate + 2,5-Diamino-6-(5-phospho-D-ribosylamino)pyrimidin-4(3H)-one + 2 Orthophosphate (R00425, EC 3.5.4.25). Catalysed by GTP cyclohydrolase II: ribA (FQV39_26595); 3,4-dihydroxy 2-butanone 4-phosphate synthase / GTP cyclohydrolase II: ribB (FQV39_26220).
Step 2: 2,5-Diamino-6-(5-phospho-D-ribosylamino)pyrimidin-4(3H)-one <=> 5-Amino-6-(5'-phosphoribosylamino)uracil. 2,5-Diamino-6-(5-phospho-D-ribosylamino)pyrimidin-4(3H)-one + H2O <=> 5-Amino-6-(5'-phosphoribosylamino)uracil + Ammonia (R03459, EC 3.5.4.26). Catalysed by diaminohydroxyphosphoribosylaminopyrimidine deaminase / 5-amino-6-(5-phosphoribosylamino)uracil reductase: ribD (FQV39_08525).
Step 3: 5-Amino-6-(5'-phosphoribosylamino)uracil <=> 5-Amino-6-(5'-phospho-D-ribitylamino)uracil. 5-Amino-6-(5'-phospho-D-ribitylamino)uracil + NADP+ <=> 5-Amino-6-(5'-phosphoribosylamino)uracil + NADPH + H+ (R03458, EC 1.1.1.193). Catalysed by diaminohydroxyphosphoribosylaminopyrimidine deaminase / 5-amino-6-(5-phosphoribosylamino)uracil reductase: ribD.
Step 4: 5-Amino-6-(5'-phospho-D-ribitylamino)uracil <=> 5-Amino-6-(1-D-ribitylamino)uracil. Reaction R07280. No gene is listed for this step.
Step 5: New starting compound: D-Ribulose 5-phosphate <=> L-3,4-Dihydroxybutan-2-one 4-phosphate. D-Ribulose 5-phosphate <=> L-3,4-Dihydroxybutan-2-one 4-phosphate + Formate (R07281, EC 4.1.99.12). Catalysed by 3,4-dihydroxy 2-butanone 4-phosphate synthase / GTP cyclohydrolase II: ribB.
Step 6: 5-Amino-6-(1-D-ribitylamino)uracil + L-3,4-Dihydroxybutan-2-one 4-phosphate <=> 6,7-Dimethyl-8-(D-ribityl)lumazine. 5-Amino-6-(1-D-ribitylamino)uracil + L-3,4-Dihydroxybutan-2-one 4-phosphate <=> 6,7-Dimethyl-8-(D-ribityl)lumazine + 2 H2O + Orthophosphate (R04457, EC 2.5.1.78). Catalysed by 6,7-dimethyl-8-ribityllumazine synthase: FQV39_08515.
Step 7: 6,7-Dimethyl-8-(D-ribityl)lumazine <=> Riboflavin. 2 6,7-Dimethyl-8-(D-ribityl)lumazine <=> Riboflavin + 5-Amino-6-(1-D-ribitylamino)uracil (R00066, EC 2.5.1.9). Catalysed by riboflavin synthase: FQV39_08520, FQV39_30000.
Step 8: Riboflavin <=> FMN. ATP + Riboflavin <=> ADP + FMN (R00549, EC 2.7.1.26). Catalysed by riboflavin kinase / FMN adenylyltransferase: FQV39_12555.
Step 9: FMN <=> FAD. ATP + FMN <=> Diphosphate + FAD (R00161, EC 2.7.7.2). Catalysed by riboflavin kinase / FMN adenylyltransferase: FQV39_12555.

## Heme biosynthesis, plants and bacteria, glutamate => heme (module M00121, partly present)
Step 1: L-Glutamate <=> L-Glutamyl-tRNA(Glu). tRNA(Glu) + L-Glutamate + ATP <=> L-Glutamyl-tRNA(Glu) + Diphosphate + AMP (R05578, EC 6.1.1.17). Catalysed by glutamyl-tRNA synthetase: FQV39_02360, FQV39_09560.
Step 2: L-Glutamyl-tRNA(Glu) <=> (S)-4-Amino-5-oxopentanoate. Reaction R04109. No gene is listed for this step.
Step 3: (S)-4-Amino-5-oxopentanoate <=> 5-Aminolevulinate. 5-Aminolevulinate <=> (S)-4-Amino-5-oxopentanoate (R02272, EC 5.4.3.8). Catalysed by glutamate-1-semialdehyde 2,1-aminomutase: FQV39_05755, FQV39_09865, FQV39_09930.
Step 4: 5-Aminolevulinate <=> Porphobilinogen. 2 5-Aminolevulinate <=> Porphobilinogen + 2 H2O (R00036, EC 4.2.1.24). Catalysed by porphobilinogen synthase: hemB (FQV39_08580).
Step 5: Porphobilinogen <=> Hydroxymethylbilane. 4 Porphobilinogen + H2O <=> Hydroxymethylbilane + 4 Ammonia (R00084, EC 2.5.1.61). Catalysed by hydroxymethylbilane synthase: hemC (FQV39_12960).
Step 6: Hydroxymethylbilane <=> Uroporphyrinogen III. Reaction R03165. No gene is listed for this step.
Step 7: Uroporphyrinogen III <=> Coproporphyrinogen III. Uroporphyrinogen III <=> Coproporphyrinogen III + 4 CO2 (R03197, EC 4.1.1.37). Catalysed by uroporphyrinogen decarboxylase: FQV39_19715.
Step 8: Coproporphyrinogen III <=> Protoporphyrinogen IX. Coproporphyrinogen III + Oxygen <=> Protoporphyrinogen IX + 2 CO2 + 2 H2O (R03220, EC 1.3.3.3). Catalysed by coproporphyrinogen III oxidase: hemF (FQV39_26735). Alternatively: Coproporphyrinogen III + 2 S-Adenosyl-L-methionine <=> Protoporphyrinogen IX + 2 CO2 + 2 L-Methionine + 2 5'-Deoxyadenosine (R06895, EC 1.3.98.3). Catalysed by oxygen-independent coproporphyrinogen III oxidase: hemN (FQV39_06980).
Step 9: Protoporphyrinogen IX => Protoporphyrin. Protoporphyrinogen IX + 3 Acceptor <=> Protoporphyrin + 3 Reduced acceptor (R12605, EC 1.3.99.-). Catalysed by protoporphyrinogen IX oxidase: hemJ (FQV39_19720).
Step 10: Protoporphyrin <=> Heme. Protoporphyrin + Fe2+ <=> Heme + 2 H+ (R00310, EC 4.98.1.1). Catalysed by protoporphyrin/coproporphyrin ferrochelatase: FQV39_21425.

## C5 isoprenoid biosynthesis, non-mevalonate pathway (module M00096, partly present)
Step 1: D-Glyceraldehyde 3-phosphate + Pyruvate <=> 1-Deoxy-D-xylulose 5-phosphate. Pyruvate + D-Glyceraldehyde 3-phosphate <=> 1-Deoxy-D-xylulose 5-phosphate + CO2 (R05636, EC 2.2.1.7). Catalysed by 1-deoxy-D-xylulose-5-phosphate synthase: FQV39_11600.
Step 2: 1-Deoxy-D-xylulose 5-phosphate <=> 2-C-Methyl-D-erythritol 4-phosphate. 2-C-Methyl-D-erythritol 4-phosphate + NADP+ <=> 1-Deoxy-D-xylulose 5-phosphate + NADPH + H+ (R05688, EC 1.1.1.267). Catalysed by 1-deoxy-D-xylulose-5-phosphate reductoisomerase: FQV39_02310.
Step 3: 2-C-Methyl-D-erythritol 4-phosphate <=> 4-(Cytidine 5'-diphospho)-2-C-methyl-D-erythritol. 2-C-Methyl-D-erythritol 4-phosphate + CTP <=> 4-(Cytidine 5'-diphospho)-2-C-methyl-D-erythritol + Diphosphate (R05633, EC 2.7.7.60). Catalysed by 2-C-methyl-D-erythritol 4-phosphate cytidylyltransferase / 2-C-methyl-D-erythritol 2,4-cyclodiphosphate synthase: FQV39_03125.
Step 4: 4-(Cytidine 5'-diphospho)-2-C-methyl-D-erythritol <=> 2-Phospho-4-(cytidine 5'-diphospho)-2-C-methyl-D-erythritol. 4-(Cytidine 5'-diphospho)-2-C-methyl-D-erythritol + ATP <=> 2-Phospho-4-(cytidine 5'-diphospho)-2-C-methyl-D-erythritol + ADP (R05634, EC 2.7.1.148). Catalysed by 4-diphosphocytidyl-2-C-methyl-D-erythritol kinase: FQV39_12110.
Step 5: 2-Phospho-4-(cytidine 5'-diphospho)-2-C-methyl-D-erythritol <=> 2-C-Methyl-D-erythritol 2,4-cyclodiphosphate. 2-Phospho-4-(cytidine 5'-diphospho)-2-C-methyl-D-erythritol <=> 2-C-Methyl-D-erythritol 2,4-cyclodiphosphate + CMP (R05637, EC 4.6.1.12). Catalysed by 2-C-methyl-D-erythritol 4-phosphate cytidylyltransferase / 2-C-methyl-D-erythritol 2,4-cyclodiphosphate synthase: FQV39_03125.
Step 6: 2-C-Methyl-D-erythritol 2,4-cyclodiphosphate <=> 1-Hydroxy-2-methyl-2-butenyl 4-diphosphate. 2-C-Methyl-D-erythritol 2,4-cyclodiphosphate + 2 Reduced ferredoxin <=> 1-Hydroxy-2-methyl-2-butenyl 4-diphosphate + H2O + 2 Oxidized ferredoxin (R08689, EC 1.17.7.1). Catalysed by (E)-4-hydroxy-3-methylbut-2-enyl-diphosphate synthase: ispG (FQV39_25525). Alternatively: 1-Hydroxy-2-methyl-2-butenyl 4-diphosphate + H2O + Oxidized flavodoxin <=> 2-C-Methyl-D-erythritol 2,4-cyclodiphosphate + Reduced flavodoxin (R10859, EC 1.17.7.3). Catalysed by (E)-4-hydroxy-3-methylbut-2-enyl-diphosphate synthase: ispG.
Step 7: 1-Hydroxy-2-methyl-2-butenyl 4-diphosphate <=> Isopentenyl diphosphate. 1-Hydroxy-2-methyl-2-butenyl 4-diphosphate + 2 Reduced ferredoxin + 2 H+ <=> Isopentenyl diphosphate + 2 Oxidized ferredoxin + H2O (R05884, EC 1.17.7.4). Catalysed by 4-hydroxy-3-methylbut-2-en-1-yl diphosphate reductase: ispH (FQV39_12350).
Step 8: Isopentenyl diphosphate <=> Dimethylallyl diphosphate. Reaction R01123. No gene is listed for this step.

## Lysine biosynthesis, DAP aminotransferase pathway, aspartate => lysine (module M00527, partly present)
Step 1: L-Aspartate <=> 4-Phospho-L-aspartate. Reaction R00480 (FQV39_08920), as in step 1 of module M00018.
Step 2: 4-Phospho-L-aspartate <=> L-Aspartate 4-semialdehyde. Reaction R02291 (FQV39_23650), as in step 2 of module M00018.
Step 3: L-Aspartate 4-semialdehyde <=> (2S,4S)-4-Hydroxy-2,3,4,5-tetrahydrodipicolinate. L-Aspartate 4-semialdehyde + Pyruvate <=> (2S,4S)-4-Hydroxy-2,3,4,5-tetrahydrodipicolinate + H2O (R10147, EC 4.3.3.7). Catalysed by 4-hydroxy-tetrahydrodipicolinate synthase: FQV39_00895, FQV39_05035, FQV39_05975, FQV39_06995, FQV39_08725, FQV39_17165, FQV39_18315, FQV39_21290, dapA (FQV39_21715), FQV39_24935, FQV39_25305, FQV39_26080.
Step 4: (2S,4S)-4-Hydroxy-2,3,4,5-tetrahydrodipicolinate <=> 2,3,4,5-Tetrahydrodipicolinate. 2,3,4,5-Tetrahydrodipicolinate + NAD+ + H2O <=> (2S,4S)-4-Hydroxy-2,3,4,5-tetrahydrodipicolinate + NADH + H+ (R04198, EC 1.17.1.8). Catalysed by 4-hydroxy-tetrahydrodipicolinate reductase: FQV39_14110. Alternatively: 2,3,4,5-Tetrahydrodipicolinate + NADP+ + H2O <=> (2S,4S)-4-Hydroxy-2,3,4,5-tetrahydrodipicolinate + NADPH + H+ (R04199, EC 1.17.1.8). Catalysed by 4-hydroxy-tetrahydrodipicolinate reductase: FQV39_14110.
Step 5: 2,3,4,5-Tetrahydrodipicolinate <=> LL-2,6-Diaminoheptanedioate. Reaction R07613. No gene is listed for this step.
Step 6: LL-2,6-Diaminoheptanedioate <=> meso-2,6-Diaminoheptanedioate (R02735, EC 5.1.1.7). Catalysed by diaminopimelate epimerase: FQV39_27220.
Step 7: meso-2,6-Diaminoheptanedioate <=> L-Lysine. meso-2,6-Diaminoheptanedioate <=> L-Lysine + CO2 (R00451, EC 4.1.1.20). Catalysed by diaminopimelate decarboxylase: lysA (FQV39_25100).

## Ubiquinone biosynthesis, O2-independent, prokaryotes, chorismate (+ polyprenyl-PP) => ubiquinol (module M00989, partly present)
Step 1: Chorismate <=> 4-Hydroxybenzoate. Reaction R01302. No gene is listed for this step.
Step 2: 4-Hydroxybenzoate + all-trans-Polyprenyl diphosphate <=> 4-Hydroxy-3-polyprenylbenzoate. all-trans-Polyprenyl diphosphate + 4-Hydroxybenzoate <=> 4-Hydroxy-3-polyprenylbenzoate + Diphosphate (R05000, EC 2.5.1.39). Catalysed by 4-hydroxybenzoate polyprenyltransferase: FQV39_12405.
Step 3: 4-Hydroxy-3-polyprenylbenzoate <=> 2-Polyprenylphenol. 2-Polyprenylphenol + CO2 <=> 4-Hydroxy-3-polyprenylbenzoate (R04985, EC 4.1.1.98). Catalysed by 4-hydroxy-3-polyprenylbenzoate decarboxylase: FQV39_06970; flavin prenyltransferase: FQV39_06975.
Step 4: 2-Polyprenylphenol <=> 2-Polyprenyl-6-hydroxyphenol. 2-Polyprenylphenol + Prephenate + Acceptor <=> 2-Polyprenyl-6-hydroxyphenol + Phenylpyruvate + CO2 + Reduced acceptor (R13439, EC 1.97.1.15). Catalysed by 2-(all-trans-polyprenyl)phenol 6-hydroxylase (prephenate) UbiU: FQV39_06960; 2-(all-trans-polyprenyl)phenol 6-hydroxylase (prephenate) UbiV: FQV39_06955.
Step 5: 2-Polyprenyl-6-hydroxyphenol <=> 2-Polyprenyl-6-methoxyphenol. 2-Polyprenyl-6-hydroxyphenol + S-Adenosyl-L-methionine <=> 2-Polyprenyl-6-methoxyphenol + S-Adenosyl-L-homocysteine (R08769, EC 2.1.1.222). Catalysed by 2-polyprenyl-6-hydroxyphenyl methylase / 3-demethylubiquinone-9 3-methyltransferase: ubiG (FQV39_08915).
Step 6: 2-Polyprenyl-6-methoxyphenol <=> 2-Methoxy-6-all-trans-polyprenyl-1,4-benzoquinol. 2-Polyprenyl-6-methoxyphenol + Prephenate + Acceptor <=> 2-Methoxy-6-all-trans-polyprenyl-1,4-benzoquinol + Phenylpyruvate + CO2 + Reduced acceptor (R13440, EC 1.97.1.15). Catalysed by 2-(all-trans-polyprenyl)phenol 6-hydroxylase (prephenate) UbiU: FQV39_06960; 2-(all-trans-polyprenyl)phenol 6-hydroxylase (prephenate) UbiV: FQV39_06955.
Step 7: 2-Methoxy-6-all-trans-polyprenyl-1,4-benzoquinol <=> 5-Methoxy-2-methyl-3-(all-trans-polyprenyl)benzene-1,4-diol. S-Adenosyl-L-methionine + 2-Methoxy-6-all-trans-polyprenyl-1,4-benzoquinol <=> S-Adenosyl-L-homocysteine + 5-Methoxy-2-methyl-3-(all-trans-polyprenyl)benzene-1,4-diol (R09737, EC 2.1.1.201). Catalysed by demethylmenaquinone methyltransferase / 2-methoxy-6-polyprenyl-1,4-benzoquinol methylase: ubiE (FQV39_18485).
Step 8: 5-Methoxy-2-methyl-3-(all-trans-polyprenyl)benzene-1,4-diol <=> 3-Demethylubiquinol. 5-Methoxy-2-methyl-3-(all-trans-polyprenyl)benzene-1,4-diol + Prephenate + Acceptor <=> 3-Demethylubiquinol + Phenylpyruvate + CO2 + Reduced acceptor (R13441, EC 1.97.1.15). Catalysed by 2-(all-trans-polyprenyl)phenol 6-hydroxylase (prephenate) UbiU: FQV39_06960; 2-(all-trans-polyprenyl)phenol 6-hydroxylase (prephenate) UbiV: FQV39_06955.
Step 9: 3-Demethylubiquinol <=> Ubiquinol. S-Adenosyl-L-methionine + 3-Demethylubiquinol <=> S-Adenosyl-L-homocysteine + Ubiquinol (R12657, EC 2.1.1.64). Catalysed by 2-polyprenyl-6-hydroxyphenyl methylase / 3-demethylubiquinone-9 3-methyltransferase: ubiG.

## Shikimate pathway, phosphoenolpyruvate + erythrose-4P => chorismate (module M00022, partly present)
Step 1: Phosphoenolpyruvate + D-Erythrose 4-phosphate <=> 2-Dehydro-3-deoxy-D-arabino-heptonate 7-phosphate. Phosphoenolpyruvate + D-Erythrose 4-phosphate + H2O <=> 2-Dehydro-3-deoxy-D-arabino-heptonate 7-phosphate + Orthophosphate (R01826, EC 2.5.1.54). Catalysed by 3-deoxy-7-phosphoheptulonate synthase: FQV39_09570.
Step 2: 2-Dehydro-3-deoxy-D-arabino-heptonate 7-phosphate <=> 3-Dehydroquinate. Reaction R03083. No gene is listed for this step.
Step 3: 3-Dehydroquinate <=> 3-Dehydroshikimate. 3-Dehydroquinate <=> 3-Dehydroshikimate + H2O (R03084, EC 4.2.1.10). Catalysed by 3-dehydroquinate dehydratase II: aroQ (FQV39_03435), aroQ (FQV39_03465).
Step 4: 3-Dehydroshikimate <=> Shikimate. Shikimate + NADP+ <=> 3-Dehydroshikimate + NADPH + H+ (R02413, EC 1.1.1.25). Catalysed by shikimate dehydrogenase: FQV39_19700.
Step 5: Shikimate <=> Shikimate 3-phosphate. ATP + Shikimate <=> ADP + Shikimate 3-phosphate (R02412, EC 2.7.1.71). Catalysed by shikimate kinase: FQV39_21625.
Step 6: Shikimate 3-phosphate <=> 5-O-(1-Carboxyvinyl)-3-phosphoshikimate. Phosphoenolpyruvate + Shikimate 3-phosphate <=> Orthophosphate + 5-O-(1-Carboxyvinyl)-3-phosphoshikimate (R03460, EC 2.5.1.19). Catalysed by 3-phosphoshikimate 1-carboxyvinyltransferase: aroA (FQV39_18125).
Step 7: 5-O-(1-Carboxyvinyl)-3-phosphoshikimate <=> Chorismate. 5-O-(1-Carboxyvinyl)-3-phosphoshikimate <=> Chorismate + Orthophosphate (R01714, EC 4.2.3.5). Catalysed by chorismate synthase: aroC (FQV39_26215).

## Siroheme biosynthesis, glutamyl-tRNA => siroheme (module M00846, partly present)
Step 1: L-Glutamyl-tRNA(Glu) <=> (S)-4-Amino-5-oxopentanoate. Reaction R04109. No gene is listed for this step.
Step 2: (S)-4-Amino-5-oxopentanoate <=> 5-Aminolevulinate. Reaction R02272 (FQV39_05755, FQV39_09865, FQV39_09930), as in step 3 of module M00121.
Step 3: 5-Aminolevulinate <=> Porphobilinogen. Reaction R00036 (hemB), as in step 4 of module M00121.
Step 4: Porphobilinogen <=> Hydroxymethylbilane. Reaction R00084 (hemC), as in step 5 of module M00121.
Step 5: Hydroxymethylbilane <=> Uroporphyrinogen III. Reaction R03165. No gene is listed for this step.
Step 6: Uroporphyrinogen III <=> Precorrin 2. 2 S-Adenosyl-L-methionine + Uroporphyrinogen III <=> 2 S-Adenosyl-L-homocysteine + Precorrin 2 (R03194, EC 2.1.1.107). Catalysed by uroporphyrin-III C-methyltransferase / precorrin-2 dehydrogenase / sirohydrochlorin ferrochelatase: cobA (FQV39_02520).
Step 7: Precorrin 2 <=> Sirohydrochlorin. Precorrin 2 + NAD+ <=> Sirohydrochlorin + NADH + H+ (R03947, EC 1.3.1.76). Catalysed by uroporphyrin-III C-methyltransferase / precorrin-2 dehydrogenase / sirohydrochlorin ferrochelatase: cobA.
Step 8: Sirohydrochlorin <=> Siroheme. Siroheme + 2 H+ <=> Fe2+ + Sirohydrochlorin (R02864, EC 4.99.1.4). Catalysed by uroporphyrin-III C-methyltransferase / precorrin-2 dehydrogenase / sirohydrochlorin ferrochelatase: cobA.
